# Cardiolipin Biosynthesis CL(a-13:0/i-15:0/a-25:0/18:2(9Z,11Z))[rac] (SMP0396207)

Organism: Homo sapiens
Category: Metabolite Pathway / Metabolic

## Description
Cardiolipin (CL) is an important component of the inner mitochondrial membrane where it constitutes about 20% of the total lipid composition. It is essential for the optimal function of numerous enzymes that are involved in mitochondrial energy metabolism (Wikipedia). Cardiolipin biosynthesis occurs mainly in the mitochondria, but there also exists an alternative synthesis route for CDP-diacylglycerol that takes place in the endoplasmic reticulum. This second route may supplement this pathway. All membrane-localized enzymes are coloured dark green in the image. First, dihydroxyacetone phosphate (or glycerone phosphate) from glycolysis is used by the cytosolic enzyme glycerol-3-phosphate dehydrogenase [NAD(+)] to synthesize sn-glycerol 3-phosphate. Second, the mitochondrial outer membrane enzyme glycerol-3-phosphate acyltransferase esterifies an acyl-group to the sn-1 position of sn-glycerol 3-phosphate to form 1-acyl-sn-glycerol 3-phosphate (lysophosphatidic acid or LPA). Third, the enzyme 1-acyl-sn-glycerol-3-phosphate acyltransferase converts LPA into phosphatidic acid (PA or 1,2-diacyl-sn-glycerol 3-phosphate) by esterifying an acyl-group to the sn-2 position of the glycerol backbone. PA is then transferred to the inner mitochondrial membrane to continue cardiolipin synthesis. Fourth, magnesium-dependent phosphatidate cytidylyltransferase catalyzes the conversion of PA into CDP-diacylglycerol. Fifth, CDP-diacylglycerol--glycerol-3-phosphate 3-phosphatidyltransferase synthesizes phosphatidylglycerophosphate (PGP). Sixth, phosphatidylglycerophosphatase and protein-tyrosine phosphatase dephosphorylates PGP to form phosphatidylglycerol (PG). Last, cardiolipin synthase catalyzes the synthesis of cardiolipin by transferring a phosphatidyl group from a second CDP-diacylglycerol to PG. It requires a divalent metal cation cofactor.

## Reactions among these elements
1. Dihydroxyacetone phosphate + NADH => Glycerol 3-phosphate + NAD; catalyst: Glycerol-3-phosphate dehydrogenase [NAD(+)], cytoplasmic (GPD1)
2. Anteisotridecanoyl-CoA + Glycerol 3-phosphate => Coenzyme A + LysoPA(a-13:0/0:0); catalyst: Glycerol-3-phosphate acyltransferase (GPAM)
3. LysoPA(a-13:0/0:0) + Isopentadecanoyl-CoA => PA(a-13:0/i-15:0) + Coenzyme A; catalyst: 1-Acyl-sn-glycerol-3-phosphate acyltransferase epsilon (AGPAT5)
4. Cytidine triphosphate + PA(a-13:0/i-15:0) => Pyrophosphate + CDP-DG(a-13:0/i-15:0); catalyst: Phosphatidate cytidylyltransferase 2 (CDS2)
5. CDP-DG(a-13:0/i-15:0) + Glycerol 3-phosphate => PGP(a-13:0/i-15:0) + Cytidine monophosphate; catalyst: CDP-diacylglycerol--glycerol-3-phosphate 3-phosphatidyltransferase, mitochondrial (PGS1)

## Proteins
Glycerol-3-phosphate dehydrogenase [NAD(+)], cytoplasmic (GPD1, P21695); 1-Acyl-sn-glycerol-3-phosphate acyltransferase epsilon (AGPAT5, Q9NUQ2); Phosphatidate cytidylyltransferase 2 (CDS2, O95674); CDP-diacylglycerol--glycerol-3-phosphate 3-phosphatidyltransferase, mitochondrial (PGS1, Q32NB8); Phosphatidylglycerophosphatase and protein-tyrosine phosphatase 1 (PTPMT1, Q8WUK0); Cardiolipin synthase (CRLS1, Q9UJA2); Glycerol-3-phosphate acyltransferase

## Genes in the diagram
GPAM

## Metabolites
Anteisotridecanoyl-CoA; CDP-DG(a-13:0/i-15:0); CDP-DG(a-25:0/18:2(9Z,11Z)); Coenzyme A; Cytidine monophosphate; Cytidine triphosphate; Dihydroxyacetone phosphate; Glycerol 3-phosphate; Hydrogen Ion; Isopentadecanoyl-CoA; LysoPA(a-13:0/0:0); NAD; NADH; PA(a-13:0/i-15:0); PG(16:0/16:0); PGP(a-13:0/i-15:0); Phosphate; Pyrophosphate; Water

## References
PMID 16678169, PMID 21173190, PMID 22409430, PMID 18238778, PMID 16460752, PMID 24549054, PMID 7772607, PMID 14702039, PMID 17974005